Metabolic pathways - Waddlia chondrophila (part 3 of 4)
KEGG pathway wch01100
Organism: Waddlia chondrophila (Prokaryotes > Bacteria > Chlamydiota > Waddlia)
Projected from a reference pathway through KEGG orthologs, so not all of it need apply to this organism.

## Pyrimidine deoxyribonucleotide biosynthesis, UDP => dTTP (module M00938, partly present)
Step 2: dUDP <=> dUTP. Reaction R02331 (ndk1, ndk2), as in step 8 of module M00053.
Step 3: dUTP <=> dUMP. dUTP + H2O <=> dUMP + Diphosphate (R02100, EC 3.6.1.23). Catalysed by dUTP diphosphatase: dut (wcw_0247).
Step 4: dUMP <=> dTMP. Reaction R02101 or R06613. No gene is listed for this step.
Step 5: dTMP <=> dTDP. ATP + dTMP <=> ADP + dTDP (R02094, EC 2.7.4.9). Catalysed by dTMP kinase: tdk3 (wcw_1014).
Step 6: dTDP <=> dTTP. ATP + dTDP <=> ADP + dTTP (R02093, EC 2.7.4.6). Catalysed by nucleoside-diphosphate kinase: ndk1, ndk2.

## ADP-LDmanHep biosynthesis, sedoheptulose-7P => ADP-LDmanHep (module M00064, partly present)
Step 1: Sedoheptulose 7-phosphate <=> D-glycero-beta-D-manno-Heptose 7-phosphate (R05645, EC 5.3.1.28). Catalysed by D-sedoheptulose 7-phosphate isomerase: gmhA (wcw_1733).
Step 2: D-glycero-beta-D-manno-Heptose 7-phosphate <=> D-glycero-beta-D-manno-Heptose 1,7-bisphosphate. ATP + D-glycero-beta-D-manno-Heptose 7-phosphate <=> ADP + D-glycero-beta-D-manno-Heptose 1,7-bisphosphate (R05646, EC 2.7.1.167). Catalysed by D-glycero-beta-D-manno-heptose-7-phosphate kinase: hldE (wcw_0821).
Step 3: D-glycero-beta-D-manno-Heptose 1,7-bisphosphate <=> D-glycero-beta-D-manno-Heptose 1-phosphate. Reaction R05647. No gene is listed for this step.
Step 4: D-glycero-beta-D-manno-Heptose 1-phosphate <=> ADP-D-glycero-beta-D-manno-heptose. ATP + D-glycero-beta-D-manno-Heptose 1-phosphate <=> Diphosphate + ADP-D-glycero-beta-D-manno-heptose (R05644, EC 2.7.7.70). Catalysed by D-glycero-beta-D-manno-heptose 1-phosphate adenylyltransferase: hldC (wcw_1443).
Step 5: ADP-D-glycero-beta-D-manno-heptose <=> ADP-L-glycero-beta-D-manno-heptose (R05176, EC 5.1.3.20). Catalysed by ADP-L-glycero-D-manno-heptose 6-epimerase: waaD (wcw_0820).

## CMP-KDO biosynthesis, ribulose-5P => CMP-KDO (module M00063, partly present)
Step 1: D-Ribulose 5-phosphate <=> D-Arabinose 5-phosphate. D-Arabinose 5-phosphate <=> D-Ribulose 5-phosphate (R01530, EC 5.3.1.13). Catalysed by arabinose-5-phosphate isomerase: kpsF (wcw_1729).
Step 2: D-Arabinose 5-phosphate <=> 3-Deoxy-D-manno-octulosonate 8-phosphate. 3-Deoxy-D-manno-octulosonate 8-phosphate + Orthophosphate <=> Phosphoenolpyruvate + D-Arabinose 5-phosphate + H2O (R03254, EC 2.5.1.55). Catalysed by 2-dehydro-3-deoxyphosphooctonate aldolase (KDO 8-P synthase): kdsA (wcw_1550).
Step 3: 3-Deoxy-D-manno-octulosonate 8-phosphate <=> 3-Deoxy-D-manno-octulosonate. Reaction R03350. No gene is listed for this step.
Step 4: 3-Deoxy-D-manno-octulosonate <=> CMP-3-deoxy-D-manno-octulosonate. CTP + 3-Deoxy-D-manno-octulosonate <=> Diphosphate + CMP-3-deoxy-D-manno-octulosonate (R03351, EC 2.7.7.38). Catalysed by 3-deoxy-manno-octulosonate cytidylyltransferase (CMP-KDO synthetase): kdsB (wcw_1107).

## C1-unit interconversion, prokaryotes (module M00140, partly present)
Step 1: Tetrahydrofolate <=> 5,10-Methylenetetrahydrofolate. 5,10-Methylenetetrahydrofolate + Glycine + H2O <=> Tetrahydrofolate + L-Serine (R00945, EC 2.1.2.1). Catalysed by glycine hydroxymethyltransferase: glyA (wcw_1457).
Step 2: 5,10-Methylenetetrahydrofolate <=> 5,10-Methenyltetrahydrofolate. 5,10-Methylenetetrahydrofolate + NADP+ <=> 5,10-Methenyltetrahydrofolate + NADPH (R01220, EC 1.5.1.5). Catalysed by methylenetetrahydrofolate dehydrogenase (NADP+) / methenyltetrahydrofolate cyclohydrolase: folD (wcw_1173).
Step 3: 5,10-Methenyltetrahydrofolate <=> 10-Formyltetrahydrofolate. 5,10-Methenyltetrahydrofolate + H2O <=> 10-Formyltetrahydrofolate + H+ (R01655, EC 3.5.4.9). Catalysed by methylenetetrahydrofolate dehydrogenase (NADP+) / methenyltetrahydrofolate cyclohydrolase: folD.
Step 4: 10-Formyltetrahydrofolate <=> Tetrahydrofolate. Reaction R00943. No gene is listed for this step.

## NAD biosynthesis, aspartate => quinolinate => NAD (module M00115, partly present)
Step 1: L-Aspartate <=> Iminoaspartate. Reaction R00481 or R07410 or R07407. No gene is listed for this step.
Step 2: Iminoaspartate <=> Quinolinate. Reaction R04292. No gene is listed for this step.
Step 3: Quinolinate <=> Nicotinate D-ribonucleotide. Nicotinate D-ribonucleotide + Diphosphate + CO2 <=> Quinolinate + 5-Phospho-alpha-D-ribose 1-diphosphate (R03348, EC 2.4.2.19). Catalysed by nicotinate-nucleotide pyrophosphorylase (carboxylating): wcw_1395.
Step 4: Nicotinate D-ribonucleotide <=> Deamino-NAD+. ATP + Nicotinate D-ribonucleotide <=> Diphosphate + Deamino-NAD+ (R03005, EC 2.7.7.18). Catalysed by nicotinate-nucleotide adenylyltransferase: wcw_1376.
Step 5: Deamino-NAD+ <=> NAD+. ATP + Deamino-NAD+ + L-Glutamine + H2O <=> AMP + Diphosphate + NAD+ + L-Glutamate (R00257, EC 6.3.5.1). Catalysed by NAD+ synthase (glutamine-hydrolysing): wcw_0217.

## Arginine succinyltransferase pathway, arginine => glutamate (module M00879, partly present)
Step 1: L-Arginine <=> N2-Succinyl-L-arginine. Succinyl-CoA + L-Arginine <=> CoA + N2-Succinyl-L-arginine (R00832, EC 2.3.1.109). Catalysed by arginine N-succinyltransferase: astA (wcw_0832).
Step 2: N2-Succinyl-L-arginine <=> N2-Succinyl-L-ornithine. N2-Succinyl-L-arginine + 2 H2O <=> N2-Succinyl-L-ornithine + CO2 + 2 Ammonia (R04189, EC 3.5.3.23). Catalysed by succinylarginine dihydrolase: astB (wcw_0829).
Step 3: N2-Succinyl-L-ornithine <=> N-Succinyl-L-glutamate 5-semialdehyde. Reaction R04217. No gene is listed for this step.
Step 4: N-Succinyl-L-glutamate 5-semialdehyde <=> N-Succinyl-L-glutamate. N-Succinyl-L-glutamate 5-semialdehyde + NAD+ + H2O <=> N-Succinyl-L-glutamate + NADH + H+ (R05049, EC 1.2.1.71). Catalysed by succinylglutamic semialdehyde dehydrogenase: astD (wcw_0830).
Step 5: N-Succinyl-L-glutamate <=> L-Glutamate. Reaction R00411. No gene is listed for this step.

## UDP-ManNAc3NAcA biosynthesis, UDP-GlcNAc => UDP-ManNAc3NAcA (module M01035, partly present)
Step 1: UDP-N-acetyl-alpha-D-glucosamine <=> UDP-N-acetyl-2-amino-2-deoxy-D-glucuronate. UDP-N-acetyl-alpha-D-glucosamine + 2 NAD+ + H2O <=> UDP-N-acetyl-2-amino-2-deoxy-D-glucuronate + 2 NADH + 2 H+ (R00421, EC 1.1.1.136). Catalysed by UDP-N-acetyl-D-glucosamine dehydrogenase: wblA (wcw_1822).
Step 2: UDP-N-acetyl-2-amino-2-deoxy-D-glucuronate <=> UDP-2-acetamido-2-deoxy-alpha-D-ribo-hex-3-uluronate. Reaction R10140. No gene is listed for this step.
Step 3: UDP-2-acetamido-2-deoxy-alpha-D-ribo-hex-3-uluronate <=> UDP-2-acetamido-3-amino-2,3-dideoxy-alpha-D-glucuronate. UDP-2-acetamido-2-deoxy-alpha-D-ribo-hex-3-uluronate + L-Glutamate <=> UDP-2-acetamido-3-amino-2,3-dideoxy-alpha-D-glucuronate + 2-Oxoglutarate (R10141, EC 2.6.1.98). Catalysed by UDP-2-acetamido-2-deoxy-ribo-hexuluronate aminotransferase: wbpE (wcw_1823).
Step 4: UDP-2-acetamido-3-amino-2,3-dideoxy-alpha-D-glucuronate <=> UDP-2,3-diacetamido-2,3-dideoxy-alpha-D-glucuronate. Acetyl-CoA + UDP-2-acetamido-3-amino-2,3-dideoxy-alpha-D-glucuronate <=> CoA + UDP-2,3-diacetamido-2,3-dideoxy-alpha-D-glucuronate (R10100, EC 2.3.1.201). Catalysed by UDP-2-acetamido-3-amino-2,3-dideoxy-glucuronate N-acetyltransferase: wbbJ (wcw_0167), wblC (wcw_1824).
Step 5: UDP-2,3-diacetamido-2,3-dideoxy-alpha-D-glucuronate <=> UDP-2,3-diacetamido-2,3-dideoxy-alpha-D-mannuronate. Reaction R09600. No gene is listed for this step.

## Acylglycerol degradation (module M00098, partly present)
Step 1: Triacylglycerol <=> 1,2-Diacyl-sn-glycerol. Triacylglycerol + H2O <=> 1,2-Diacyl-sn-glycerol + Fatty acid (R02250, EC 3.1.1.3). Catalysed by triacylglycerol lipase: wcw_0324.
Step 2: 1,2-Diacyl-sn-glycerol <=> 1-Acylglycerol. 1,2-Diacyl-sn-glycerol + H2O <=> 1-Acylglycerol + Fatty acid (R02687, EC 3.1.1.3). Catalysed by triacylglycerol lipase: wcw_0324.
Step 3: 1-Acylglycerol <=> Glycerol. Reaction R01351. No gene is listed for this step.

## Triacylglycerol biosynthesis (module M00089, partly present)
Step 1: sn-Glycerol 3-phosphate <=> 1-Acyl-sn-glycerol 3-phosphate. sn-Glycerol 3-phosphate + Acyl-CoA <=> 1-Acyl-sn-glycerol 3-phosphate + CoA (R00851, EC 2.3.1.15). Catalysed by glycerol-3-phosphate O-acyltransferase: plsB (wcw_0400).
Step 2: 1-Acyl-sn-glycerol 3-phosphate <=> Phosphatidate. Phosphatidate + CoA <=> 1-Acyl-sn-glycerol 3-phosphate + Acyl-CoA (R02241, EC 2.3.1.51). Catalysed by 1-acyl-sn-glycerol-3-phosphate acyltransferase: plsC (wcw_0309).
Step 3: Phosphatidate <=> 1,2-Diacyl-sn-glycerol. Reaction R02239. No gene is listed for this step.
Step 4: 1,2-Diacyl-sn-glycerol <=> Triacylglycerol. Reaction R02251. No gene is listed for this step.

## Lipoic acid biosynthesis, plants and bacteria, octanoyl-ACP => dihydrolipoyl-E2/H (module M00881, partly present)
Step 1: Octanoyl-[acp] <=> [Lipoyl-carrier protein E2]-N6-octanoyl-L-lysine. Reaction R12427. No gene is listed for this step.
Step 2: [Lipoyl-carrier protein E2]-N6-octanoyl-L-lysine <=> Enzyme N6-(dihydrolipoyl)lysine. [Lipoyl-carrier protein E2]-N6-octanoyl-L-lysine + [Fe-S] cluster scaffold protein carrying a [4Fe-4S]2+ cluster + 2 S-Adenosyl-L-methionine + 2 Reduced [2Fe-2S] ferredoxin + 8 H+ <=> Enzyme N6-(dihydrolipoyl)lysine + [Fe-S] cluster scaffold protein + 2 Hydrogen sulfide + 4 Fe2+ + 2 L-Methionine + 2 5'-Deoxyadenosine + 2 Oxidized [2Fe-2S] ferredoxin (R12423, EC 2.8.1.8). Catalysed by lipoyl synthase: lipA (wcw_0099).
Step 3: From the substrate of step 1: Octanoyl-[acp] <=> [Glycine cleavage system H]-N6-octanoyl-L-lysine. Reaction R12428. No gene is listed for this step.
Step 4: [Glycine cleavage system H]-N6-octanoyl-L-lysine <=> Dihydrolipoylprotein. [Glycine cleavage system H]-N6-octanoyl-L-lysine + [Fe-S] cluster scaffold protein carrying a [4Fe-4S]2+ cluster + 2 S-Adenosyl-L-methionine + 2 Reduced [2Fe-2S] ferredoxin + 8 H+ <=> Dihydrolipoylprotein + [Fe-S] cluster scaffold protein + 2 Hydrogen sulfide + 4 Fe2+ + 2 L-Methionine + 2 5'-Deoxyadenosine + 2 Oxidized [2Fe-2S] ferredoxin (R12424, EC 2.8.1.8). Catalysed by lipoyl synthase: lipA.

## CDP-Abe biosynthesis, Glc-1P => CDP-Abe (module M01030, partly present)
Step 1: D-Glucose 1-phosphate <=> CDP-glucose. CTP + D-Glucose 1-phosphate <=> Diphosphate + CDP-glucose (R00956, EC 2.7.7.33). Catalysed by glucose-1-phosphate cytidylyltransferase: rfbF (wcw_0070).
Step 2: CDP-glucose <=> CDP-4-dehydro-6-deoxy-D-glucose. CDP-glucose <=> CDP-4-dehydro-6-deoxy-D-glucose + H2O (R02426, EC 4.2.1.45). Catalysed by CDP-glucose 4,6-dehydratase: rfbG (wcw_0069).
Step 3: CDP-4-dehydro-6-deoxy-D-glucose <=> CDP-4-dehydro-3,6-dideoxy-D-glucose. Reaction R03391 or R03392. No gene is listed for this step.
Step 4: CDP-4-dehydro-3,6-dideoxy-D-glucose <=> CDP-abequose. Reaction R08711. No gene is listed for this step.

## GDP-Man biosynthesis, Man => GDP-Man (module M01015, partly present)
Step 1: D-Mannose <=> D-Mannose 6-phosphate. Reaction R01326. No gene is listed for this step.
Step 2: D-Mannose 6-phosphate <=> D-Mannose 1-phosphate (R01818, EC 5.4.2.8). Catalysed by phosphomannomutase: pgm (wcw_1408).
Step 3: D-Mannose 1-phosphate <=> GDP-mannose. GTP + D-Mannose 1-phosphate <=> Diphosphate + GDP-mannose (R00885, EC 2.7.7.13). Catalysed by mannose-1-phosphate guanylyltransferase: manC (wcw_0030).

## Further reactions
* 5-Dehydroavenasterol <=> Isofucosterol (R07487, EC 1.3.1.21). Catalysed by 7-dehydrocholesterol reductase: dhcr7 (wcw_1842).
* 5-Dehydroepisterol <=> 24-Methylenecholesterol (R07492, EC 1.3.1.21). Catalysed by 7-dehydrocholesterol reductase: dhcr7.
* 3-Hydroxypropionyl-CoA <=> Propenoyl-CoA. 3-Hydroxypropionyl-CoA <=> Propenoyl-CoA + H2O (R03045, EC 4.2.1.17). Catalysed by 3-hydroxyacyl-CoA dehydrogenase / enoyl-CoA hydratase / 3-hydroxybutyryl-CoA epimerase: fadB.
* 7-Dehydrocholesterol <=> Cholesterol. Cholesterol + NAD+ <=> 7-Dehydrocholesterol + NADH + H+ (R01451, EC 1.3.1.21). Catalysed by 7-dehydrocholesterol reductase: dhcr7.
* 7-Dehydrocholesterol <=> Cholesterol. Cholesterol + NADP+ <=> 7-Dehydrocholesterol + NADPH + H+ (R01456, EC 1.3.1.21). Catalysed by 7-dehydrocholesterol reductase: dhcr7.
* 3-Oxo-OPC8-CoA <=> OPC6-CoA. OPC6-CoA + Acetyl-CoA <=> CoA + 3-Oxo-OPC8-CoA (R07891, EC 2.3.1.16). Catalysed by acetyl-CoA acyltransferase: fadA.
* 3-Oxo-OPC6-CoA <=> OPC4-CoA. OPC4-CoA + Acetyl-CoA <=> CoA + 3-Oxo-OPC6-CoA (R07895, EC 2.3.1.16). Catalysed by acetyl-CoA acyltransferase: fadA.
* 3-Oxo-OPC4-CoA <=> (+)-7-Isojasmonic acid CoA. (+)-7-Isojasmonic acid CoA + Acetyl-CoA <=> CoA + 3-Oxo-OPC4-CoA (R07899, EC 2.3.1.16). Catalysed by acetyl-CoA acyltransferase: fadA.
* 1-(5'-Phosphoribosyl)-5-amino-4-(N-succinocarboxamide)-imidazole <=> 1-(5'-Phosphoribosyl)-5-amino-4-imidazolecarboxamide. 1-(5'-Phosphoribosyl)-5-amino-4-(N-succinocarboxamide)-imidazole <=> Fumarate + 1-(5'-Phosphoribosyl)-5-amino-4-imidazolecarboxamide (R04559, EC 4.3.2.2). Catalysed by adenylosuccinate lyase: purB.
* 1-(5'-Phosphoribosyl)-5-amino-4-imidazolecarboxamide <=> 1-(5'-Phosphoribosyl)-5-formamido-4-imidazolecarboxamide. 10-Formyltetrahydrofolate + 1-(5'-Phosphoribosyl)-5-amino-4-imidazolecarboxamide <=> Tetrahydrofolate + 1-(5'-Phosphoribosyl)-5-formamido-4-imidazolecarboxamide (R04560, EC 2.1.2.3). Catalysed by phosphoribosylaminoimidazolecarboxamide formyltransferase / IMP cyclohydrolase: purH (wcw_1655).
* 1-(5'-Phosphoribosyl)-5-formamido-4-imidazolecarboxamide <=> IMP. IMP + H2O <=> 1-(5'-Phosphoribosyl)-5-formamido-4-imidazolecarboxamide (R01127, EC 3.5.4.10). Catalysed by phosphoribosylaminoimidazolecarboxamide formyltransferase / IMP cyclohydrolase: purH.
* alpha-D-Glucose <=> alpha-D-Glucose 6-phosphate. ATP + alpha-D-Glucose <=> ADP + alpha-D-Glucose 6-phosphate (R01786, EC 2.7.1.2). Catalysed by glucokinase: glk (wcw_0762).
* 5-Oxopentanoate <=> Glutarate. 5-Oxopentanoate + NAD+ + H2O <=> Glutarate + NADH + H+ (R02401, EC 1.2.1.20). Catalysed by succinate-semialdehyde dehydrogenase / glutarate-semialdehyde dehydrogenase: gabD (wcw_1841).
* D-Glycerate <=> 2-Phospho-D-glycerate. D-Glycerate + ATP <=> 2-Phospho-D-glycerate + ADP (R08572, EC 2.7.1.165). Catalysed by glycerate 2-kinase: glxK (wcw_0535).
* 2-Methoxy-6-all-trans-polyprenyl-1,4-benzoquinol <=> 5-Methoxy-2-methyl-3-(all-trans-polyprenyl)benzene-1,4-diol. S-Adenosyl-L-methionine + 2-Methoxy-6-all-trans-polyprenyl-1,4-benzoquinol <=> S-Adenosyl-L-homocysteine + 5-Methoxy-2-methyl-3-(all-trans-polyprenyl)benzene-1,4-diol (R09737, EC 2.1.1.201). Catalysed by demethylmenaquinone methyltransferase / 2-methoxy-6-polyprenyl-1,4-benzoquinol methylase: menG.
* L-Cystathionine <=> L-Homocysteine. L-Cystathionine + H2O <=> L-Homocysteine + Ammonia + Pyruvate (R01286, EC 4.4.1.13). Catalysed by cysteine-S-conjugate beta-lyase: metB (wcw_1145).
* L-Homocysteine <=> L-Methionine. 5-Methyltetrahydropteroyltri-L-glutamate + L-Homocysteine <=> Tetrahydropteroyltri-L-glutamate + L-Methionine (R04405, EC 2.1.1.14). Catalysed by 5-methyltetrahydropteroyltriglutamate--homocysteine methyltransferase: metE1 (wcw_1737), metE3 (wcw_1738).
* Cob(II)yrinate a,c diamide <=> Adenosyl cobyrinate a,c diamide. 2 ATP + 2 Cob(II)yrinate a,c diamide + [Reduced NADPH---hemoprotein reductase] <=> 2 Triphosphate + 2 Adenosyl cobyrinate a,c diamide + [Oxidized NADPH---hemoprotein reductase] (R12184, EC 2.5.1.17). Catalysed by cob(I)alamin adenosyltransferase: wcw_0842.
* 5-Carboxy-2-pentenoyl-CoA <=> (3S)-3-Hydroxyadipyl-CoA. 5-Carboxy-2-pentenoyl-CoA + H2O <=> (3S)-3-Hydroxyadipyl-CoA (R06942, EC 4.2.1.17). Catalysed by 3-hydroxyacyl-CoA dehydrogenase / enoyl-CoA hydratase / 3-hydroxybutyryl-CoA epimerase: fadB.
* (3S)-3-Hydroxyadipyl-CoA <=> 3-Oxoadipyl-CoA. (3S)-3-Hydroxyadipyl-CoA + NAD+ <=> 3-Oxoadipyl-CoA + NADH + H+ (R06941, EC 1.1.1.35). Catalysed by 3-hydroxyacyl-CoA dehydrogenase / enoyl-CoA hydratase / 3-hydroxybutyryl-CoA epimerase: fadB.
* 3-Oxoadipyl-CoA <=> Succinyl-CoA. Succinyl-CoA + Acetyl-CoA <=> CoA + 3-Oxoadipyl-CoA (R00829, EC 2.3.1.16). Catalysed by acetyl-CoA acyltransferase: fadA.
* 2-Phospho-4-(cytidine 5'-diphospho)-2-C-methyl-D-erythritol <=> 2-C-Methyl-D-erythritol 2,4-cyclodiphosphate. 2-Phospho-4-(cytidine 5'-diphospho)-2-C-methyl-D-erythritol <=> 2-C-Methyl-D-erythritol 2,4-cyclodiphosphate + CMP (R05637, EC 4.6.1.12). Catalysed by 2-C-methyl-D-erythritol 2,4-cyclodiphosphate synthase: ispF (wcw_0321).
* Oxaloacetate <=> L-Aspartate. L-Aspartate + 2-Oxoglutarate <=> Oxaloacetate + L-Glutamate (R00355, EC 2.6.1.1). Catalysed by aspartate aminotransferase: aspC1 (wcw_0078).
* Anthraniloyl-CoA <=> 2-Methylquinolin-4-ol. Anthraniloyl-CoA + 2 Malonyl-CoA <=> 2-Methylquinolin-4-ol + 3 CO2 + 3 CoA (R12049, EC 2.3.1.-). Catalysed by acyl carrier protein: acpP (wcw_1186).
* Nitric oxide <=> Nitrous oxide. 2 Nitric oxide + 2 Ferrocytochrome c + 2 H+ <=> Nitrous oxide + 2 Ferricytochrome c + H2O (R00294, EC 1.7.2.5). Catalysed by nitric oxide reductase subunit B: norB (wcw_0480).
* Acetyl phosphate <=> Acetyl-CoA. Acetyl-CoA + Orthophosphate <=> CoA + Acetyl phosphate (R00230, EC 2.3.1.8). Catalysed by phosphate acetyltransferase: wcw_0926.
* Acetate <=> Acetyl-CoA. ATP + Acetate + CoA <=> AMP + Diphosphate + Acetyl-CoA (R00235, EC 6.2.1.1). Catalysed by acetyl-CoA synthetase: acs (wcw_1064).
* D-Glucose 1-phosphate <=> UDP-glucose. UTP + D-Glucose 1-phosphate <=> Diphosphate + UDP-glucose (R00289, EC 2.7.7.9). Catalysed by UTP---glucose-1-phosphate uridylyltransferase: wcw_0378.
* 2-Oxo-3-hydroxy-4-phosphobutanoate <=> O-Phospho-4-hydroxy-L-threonine. O-Phospho-4-hydroxy-L-threonine + 2-Oxoglutarate <=> 2-Oxo-3-hydroxy-4-phosphobutanoate + L-Glutamate (R05085, EC 2.6.1.52). Catalysed by phosphoserine aminotransferase: serC.
* IMP <=> Inosine. IMP + H2O <=> Inosine + Orthophosphate (R01126, EC 3.1.3.5). Catalysed by 5'/3'-nucleotidase: surE (wcw_0879).
* AMP <=> Adenosine. AMP + H2O <=> Adenosine + Orthophosphate (R00183, EC 3.1.3.5). Catalysed by 5'/3'-nucleotidase: surE.
* Thiamin monophosphate <=> Thiamine. Thiamin monophosphate + H2O <=> Thiamine + Orthophosphate (R02135, EC 3.1.3.100). Catalysed by ribosome biogenesis GTPase / thiamine phosphate phosphatase: rsgA (wcw_1863).
* Thiamine <=> Thiamin diphosphate. ATP + Thiamine <=> AMP + Thiamin diphosphate (R00619, EC 2.7.6.2). Catalysed by thiamine pyrophosphokinase: thiN (wcw_0317).
* UDP-N-acetyl-alpha-D-glucosamine <=> UDP-2-acetamido-2,6-dideoxy-beta-L-arabino-hexos-4-ulose. UDP-N-acetyl-alpha-D-glucosamine <=> UDP-2-acetamido-2,6-dideoxy-beta-L-arabino-hexos-4-ulose + H2O (R09697, EC 4.2.1.115). Catalysed by UDP-N-acetylglucosamine 4,6-dehydratase: flaA1 (wcw_1563).
* L-Glutamine <=> Carbamoyl phosphate. 2 ATP + L-Glutamine + HCO3- + H2O <=> 2 ADP + Orthophosphate + L-Glutamate + Carbamoyl phosphate (R00575, EC 6.3.5.5). Catalysed by carbamoyl-phosphate synthase large subunit: carB (wcw_0977).
* Carbamoyl phosphate <=> N-Carbamoyl-L-aspartate. Carbamoyl phosphate + L-Aspartate <=> Orthophosphate + N-Carbamoyl-L-aspartate (R01397, EC 2.1.3.2). Catalysed by aspartate carbamoyltransferase catalytic subunit: pyrB (wcw_0341); aspartate carbamoyltransferase regulatory subunit: pyrI (wcw_0340).
* N-Carbamoyl-L-aspartate <=> (S)-Dihydroorotate. (S)-Dihydroorotate + H2O <=> N-Carbamoyl-L-aspartate (R01993, EC 3.5.2.3). Catalysed by dihydroorotase: pyrC (wcw_0339).
* (S)-Dihydroorotate <=> Orotate. (S)-Dihydroorotate + NAD+ <=> Orotate + H+ + NADH (R01869, EC 1.3.1.14). Catalysed by dihydroorotate dehydrogenase (NAD+) catalytic subunit: pyrD (wcw_0338).
* Orotate + 5-Phospho-alpha-D-ribose 1-diphosphate <=> Orotidine 5'-phosphate. Orotidine 5'-phosphate + Diphosphate <=> Orotate + 5-Phospho-alpha-D-ribose 1-diphosphate (R01870, EC 2.4.2.10). Catalysed by orotate phosphoribosyltransferase: pyrE (wcw_0337); uridine monophosphate synthetase: pyrF (wcw_0336).
* Orotidine 5'-phosphate <=> UMP. Orotidine 5'-phosphate <=> UMP + CO2 (R00965, EC 4.1.1.23). Catalysed by uridine monophosphate synthetase: pyrF.
* Amylose <=> Starch (R02110, EC 2.4.1.18). Catalysed by 1,4-alpha-glucan branching enzyme: wcw_0437, glgB (wcw_1881).
* Starch <=> Maltodextrin. Starch + n H2O <=> (n+1) Maltodextrin (R11261, EC 3.2.1.68). Catalysed by isoamylase: glgX (wcw_1904).
* 7,8-Dihydroneopterin 3'-triphosphate <=> 6-Pyruvoyltetrahydropterin. 7,8-Dihydroneopterin 3'-triphosphate <=> 6-Pyruvoyltetrahydropterin + Triphosphate (R04286, EC 4.2.3.12). Catalysed by 6-pyruvoyltetrahydropterin/6-carboxytetrahydropterin synthase: ptpS.
* Ammonia <=> L-Glutamine. ATP + L-Glutamate + Ammonia <=> ADP + Orthophosphate + L-Glutamine (R00253, EC 6.3.1.2). Catalysed by glutamine synthetase: glnA (wcw_1377).
* (2R)-3-Sulfolactate <=> 3-Sulfopyruvate. (2R)-3-Sulfolactate + NAD+ <=> 3-Sulfopyruvate + NADH + H+ (R07136, EC 1.1.1.37). Catalysed by malate dehydrogenase: mdh.
* L-Arginine <=> L-Ornithine + Urea. L-Arginine + H2O <=> L-Ornithine + Urea (R00551, EC 3.5.3.1). Catalysed by arginase: rocF (wcw_0469).
* L-Tyrosine <=> 3-(4-Hydroxyphenyl)pyruvate. L-Tyrosine + 2-Oxoglutarate <=> 3-(4-Hydroxyphenyl)pyruvate + L-Glutamate (R00734, EC 2.6.1.1). Catalysed by aspartate aminotransferase: aspC1.
* 3-Oxopropanoate <=> Acetyl-CoA. 3-Oxopropanoate + CoA + NAD+ <=> Acetyl-CoA + CO2 + NADH + H+ (R00705, EC 1.2.1.18, 1.2.1.27). Catalysed by malonate-semialdehyde dehydrogenase (acetylating) / methylmalonate-semialdehyde dehydrogenase: mmsA (wcw_1923).
* 3-Oxopropanoate <=> Acetyl-CoA. 3-Oxopropanoate + CoA + NADP+ <=> Acetyl-CoA + CO2 + NADPH + H+ (R00706, EC 1.2.1.18). Catalysed by malonate-semialdehyde dehydrogenase (acetylating) / methylmalonate-semialdehyde dehydrogenase: mmsA.
* Dephospho-CoA <=> CoA. ATP + Dephospho-CoA <=> ADP + CoA (R00130, EC 2.7.1.24). Catalysed by dephospho-CoA kinase: coaE (wcw_1646).
* L-Serine <=> Pyruvate. L-Serine <=> Pyruvate + Ammonia (R00220, EC 4.3.1.17). Catalysed by L-serine dehydratase: sdaA (wcw_1079).
* N-Acetyl-alpha-D-galactosamine 1-phosphate <=> UDP-N-acetyl-D-galactosamine. UTP + N-Acetyl-alpha-D-galactosamine 1-phosphate <=> Diphosphate + UDP-N-acetyl-D-galactosamine (R10183, EC 2.7.7.83). Catalysed by UDP-N-acetylglucosamine/UDP-N-acetylgalactosamine diphosphorylase: glmU3.
* 1D-myo-Inositol 3-phosphate <=> myo-Inositol. 1D-myo-Inositol 3-phosphate + H2O <=> myo-Inositol + Orthophosphate (R01187, EC 3.1.3.25). Catalysed by myo-inositol-1(or 4)-monophosphatase: impA (wcw_1759).
* Sulfite <=> Hydrogen sulfide. Hydrogen sulfide + 3 NADP+ + 3 H2O <=> Sulfite + 3 NADPH + 3 H+ (R00858, EC 1.8.1.2). Catalysed by sulfite reductase (NADPH) flavoprotein alpha-component: wcw_0319.
* UDP-alpha-D-galactose <=> UDP-glucose. UDP-glucose <=> UDP-alpha-D-galactose (R00291, EC 5.1.3.2). Catalysed by UDP-glucose 4-epimerase: hldD (wcw_0979), galE (wcw_1415).
* dTDP-4-oxo-6-deoxy-D-glucose <=> dTDP-4-dehydro-beta-L-rhamnose (R06514, EC 5.1.3.13). Catalysed by dTDP-4-dehydrorhamnose 3,5-epimerase: rmlC (wcw_0068).
* (S)-1-Pyrroline-5-carboxylate <=> L-Proline. L-Proline + NAD+ <=> (S)-1-Pyrroline-5-carboxylate + NADH + H+ (R01248, EC 1.5.1.2). Catalysed by pyrroline-5-carboxylate reductase: proC.
* GMP <=> Guanosine. GMP + H2O <=> Guanosine + Orthophosphate (R01227, EC 3.1.3.5). Catalysed by 5'/3'-nucleotidase: surE.
* Sedoheptulose 7-phosphate <=> D-glycero-alpha-D-manno-Heptose 7-phosphate (R09769, EC 5.3.1.28). Catalysed by D-sedoheptulose 7-phosphate isomerase: gmhA.
* Phenylpyruvate <=> L-Phenylalanine. L-Phenylalanine + 2-Oxoglutarate <=> Phenylpyruvate + L-Glutamate (R00694, EC 2.6.1.1). Catalysed by aspartate aminotransferase: aspC1.
* Succinate semialdehyde <=> Succinate. Succinate semialdehyde + NAD+ + H2O <=> Succinate + NADH + H+ (R00713, EC 1.2.1.16). Catalysed by succinate-semialdehyde dehydrogenase / glutarate-semialdehyde dehydrogenase: gabD.
* Succinate semialdehyde <=> Succinate. Succinate semialdehyde + NADP+ + H2O <=> Succinate + NADPH + H+ (R00714, EC 1.2.1.16, 1.2.1.79). Catalysed by succinate-semialdehyde dehydrogenase / glutarate-semialdehyde dehydrogenase: gabD.
* Starch <=> D-Glucose 1-phosphate. Starch + Orthophosphate <=> Amylose + D-Glucose 1-phosphate (R02111, EC 2.4.1.1). Catalysed by glycogen phosphorylase: glgP (wcw_1878); 4-alpha-glucanotransferase: wcw_0844, malQ (wcw_1954).
* Thiosulfate <=> Tetrathionate. 2 Thiosulfate + 2 Ferricytochrome c <=> Tetrathionate + 2 Ferrocytochrome c (R00029, EC 1.8.2.2). Catalysed by thiosulfate dehydrogenase: wcw_0515.
* Hexadecanoic acid <=> Palmitoyl-CoA. ATP + Hexadecanoic acid + CoA <=> AMP + Palmitoyl-CoA + Diphosphate (R01280, EC 6.2.1.3). Catalysed by long-chain-fatty-acid---CoA ligase: wcw_0076, fadD (wcw_0333), wcw_1276.
* D-Ribose 5-phosphate <=> 5-Phospho-alpha-D-ribose 1-diphosphate. ATP + D-Ribose 5-phosphate <=> AMP + 5-Phospho-alpha-D-ribose 1-diphosphate (R01049, EC 2.7.6.1). Catalysed by ribose-phosphate pyrophosphokinase: prsA (wcw_0814).
* Plastoquinol + Oxidized plastocyanin => Plastoquinone + Reduced plastocyanin. Plastoquinol + 2 Oxidized plastocyanin + 2 H+ <=> Plastoquinone + 2 Reduced plastocyanin + 4 H+ (R03817, EC 7.1.1.6). Catalysed by cytochrome b6-f complex iron-sulfur subunit: wcw_1968.
* D-Ribose 5-phosphate + D-Glyceraldehyde 3-phosphate + L-Glutamine <=> Pyridoxal phosphate. D-Ribose 5-phosphate + D-Glyceraldehyde 3-phosphate + L-Glutamine <=> Pyridoxal phosphate + L-Glutamate + 3 H2O + Orthophosphate (R10089, EC 4.3.3.6). Catalysed by pyridoxal 5'-phosphate synthase pdxS subunit: pdxS (wcw_1702); pyridoxal 5'-phosphate synthase pdxT subunit: pdxT (wcw_1701).
* 2-Oxoadipate <=> Glutaryl-CoA. 2-Oxoadipate + CoA + NAD+ <=> Glutaryl-CoA + CO2 + NADH + H+ (R01933, EC 1.2.1.-). Catalysed by dihydrolipoyl dehydrogenase: lpdA1, lpdA2; 2-oxoglutarate dehydrogenase E2 component (dihydrolipoamide succinyltransferase): sucB.
* Malonyl-[acyl-carrier protein] + Hexadecanoyl-[acp] <=> 3-Oxostearoyl-[acp]. Hexadecanoyl-[acp] + Malonyl-[acyl-carrier protein] <=> 3-Oxostearoyl-[acp] + Acyl-carrier protein + CO2 (R07762, EC 2.3.1.179). Catalysed by 3-oxoacyl-[acyl-carrier-protein] synthase II: fabF.
* 3-Oxostearoyl-[acp] <=> (3R)-3-Hydroxyoctadecanoyl-[acyl-carrier protein]. 3-Oxostearoyl-[acp] + NADPH + H+ <=> (3R)-3-Hydroxyoctadecanoyl-[acyl-carrier protein] + NADP+ (R07763, EC 1.1.1.100). Catalysed by 3-oxoacyl-[acyl-carrier protein] reductase: wcw_0639, fabG.
* (3R)-3-Hydroxyoctadecanoyl-[acyl-carrier protein] <=> (2E)-Octadecenoyl-[acp]. (3R)-3-Hydroxyoctadecanoyl-[acyl-carrier protein] <=> (2E)-Octadecenoyl-[acp] + H2O (R07764, EC 2.3.1.-, 4.2.1.-). Catalysed by 3-hydroxyacyl-[acyl-carrier-protein] dehydratase: fabZ.
* (2E)-Octadecenoyl-[acp] <=> Octadecanoyl-[acyl-carrier protein]. (2E)-Octadecenoyl-[acp] + NADH + H+ <=> Octadecanoyl-[acyl-carrier protein] + NAD+ (R07765, EC 1.3.1.9). Catalysed by enoyl-[acyl-carrier protein] reductase I: fabI.
* Octanoic acid <=> [Lipoyl-carrier protein E2]-N6-octanoyl-L-lysine. ATP + Octanoic acid + Lipoyl-carrier protein E2 <=> [Lipoyl-carrier protein E2]-N6-octanoyl-L-lysine + AMP + Diphosphate (R12429, EC 6.3.1.20). Catalysed by lipoate---protein ligase: lplA (wcw_0789), wcw_1777.
* CoA <=> Acyl-carrier protein. CoA + Apo-[acyl-carrier protein] <=> Adenosine 3',5'-bisphosphate + Acyl-carrier protein (R01625, EC 2.7.8.7). Catalysed by holo-[acyl-carrier protein] synthase: acpS (wcw_1185).
* (S)-3-Hydroxybutanoyl-CoA <=> (R)-3-Hydroxybutanoyl-CoA (R03276, EC 5.1.2.3). Catalysed by 3-hydroxyacyl-CoA dehydrogenase / enoyl-CoA hydratase / 3-hydroxybutyryl-CoA epimerase: fadB.
* Propanoyl-CoA <=> Propanoyl phosphate. Propanoyl-CoA + Orthophosphate <=> Propanoyl phosphate + CoA (R00921, EC 2.3.1.8). Catalysed by phosphate acetyltransferase: wcw_0926.
* Propanoyl-CoA <=> 2-Methylacetoacetyl-CoA. Propanoyl-CoA + Acetyl-CoA <=> CoA + 2-Methylacetoacetyl-CoA (R00927, EC 2.3.1.16). Catalysed by acetyl-CoA acyltransferase: fadA.
* L-Glutamate <=> L-Glutamine. L-Glutamine + H2O <=> L-Glutamate + Ammonia (R00256, EC 6.3.5.5). Catalysed by carbamoyl-phosphate synthase large subunit: carB.
* L-Glutamate <=> D-Glutamate (R00260, EC 5.1.1.3). Catalysed by glutamate racemase: murI (wcw_0124).
* L-Glutamate <=> (S)-1-Pyrroline-5-carboxylate. (S)-1-Pyrroline-5-carboxylate + NAD+ + 2 H2O <=> L-Glutamate + NADH + H+ (R00707, EC 1.2.1.88). Catalysed by RHH-type transcriptional regulator, proline utilization regulon repressor / proline dehydrogenase / delta 1-pyrroline-5-carboxylate dehydrogenase: putA.
* 2-Oxoglutarate <=> L-Glutamate. L-Glutamate + NAD+ + H2O <=> 2-Oxoglutarate + Ammonia + NADH + H+ (R00243, EC 1.4.1.2). Catalysed by glutamate dehydrogenase: gdhB (wcw_1635).
* (4R)-4-Hydroxy-2-oxoglutarate <=> L-erythro-4-Hydroxyglutamate. L-erythro-4-Hydroxyglutamate + 2-Oxoglutarate <=> (4R)-4-Hydroxy-2-oxoglutarate + L-Glutamate (R05052, EC 2.6.1.1). Catalysed by aspartate aminotransferase: aspC1.
* L-erythro-4-Hydroxyglutamate <=> L-1-Pyrroline-3-hydroxy-5-carboxylate. L-1-Pyrroline-3-hydroxy-5-carboxylate + NAD+ + 2 H2O <=> L-erythro-4-Hydroxyglutamate + NADH + H+ (R04444, EC 1.2.1.88). Catalysed by RHH-type transcriptional regulator, proline utilization regulon repressor / proline dehydrogenase / delta 1-pyrroline-5-carboxylate dehydrogenase: putA.
* L-erythro-4-Hydroxyglutamate <=> L-1-Pyrroline-3-hydroxy-5-carboxylate. L-1-Pyrroline-3-hydroxy-5-carboxylate + NADP+ + 2 H2O <=> L-erythro-4-Hydroxyglutamate + NADPH + H+ (R04445, EC 1.2.1.88). Catalysed by RHH-type transcriptional regulator, proline utilization regulon repressor / proline dehydrogenase / delta 1-pyrroline-5-carboxylate dehydrogenase: putA.
* L-erythro-4-Hydroxyglutamate <=> L-4-Hydroxyglutamate semialdehyde. L-erythro-4-Hydroxyglutamate + NADH + H+ <=> L-4-Hydroxyglutamate semialdehyde + NAD+ + H2O (R05051, EC 1.2.1.88). Catalysed by RHH-type transcriptional regulator, proline utilization regulon repressor / proline dehydrogenase / delta 1-pyrroline-5-carboxylate dehydrogenase: putA.
* Glycine <=> L-2-Amino-3-oxobutanoic acid. Acetyl-CoA + Glycine <=> CoA + L-2-Amino-3-oxobutanoic acid (R00371, EC 2.3.1.29). Catalysed by glycine C-acetyltransferase: kbl (wcw_1147).
* L-Threonine <=> L-2-Amino-3-oxobutanoic acid. L-Threonine + NAD+ <=> L-2-Amino-3-oxobutanoic acid + NADH + H+ (R01465, EC 1.1.1.103). Catalysed by threonine 3-dehydrogenase: tdh (wcw_1148).
* Acetate <=> Acetyl adenylate. ATP + Acetate <=> Diphosphate + Acetyl adenylate (R00316, EC 6.2.1.1). Catalysed by acetyl-CoA synthetase: acs.
* Acetyl adenylate <=> Acetyl-CoA. Acetyl adenylate + CoA <=> AMP + Acetyl-CoA (R00236, EC 6.2.1.1). Catalysed by acetyl-CoA synthetase: acs.
* alpha-D-Ribose 1,2-cyclic phosphate 5-phosphate <=> D-Ribose 1,5-bisphosphate. alpha-D-Ribose 1,2-cyclic phosphate 5-phosphate + H2O <=> D-Ribose 1,5-bisphosphate (R10205, EC 3.1.4.55). Catalysed by phosphoribosyl 1,2-cyclic phosphate phosphodiesterase: phnP (wcw_1235).
* Acetyl phosphate <=> Acetate. Acetyl phosphate + H2O <=> Acetate + Orthophosphate (R00317, EC 3.6.1.7). Catalysed by acylphosphatase: wcw_1971.
* Pyruvate <=> Acetyl-CoA. Pyruvate + CoA + NAD+ <=> Acetyl-CoA + CO2 + NADH + H+ (R00209, EC 1.2.1.104). Catalysed by pyruvate dehydrogenase E1 component subunit alpha: pdhA1 (wcw_0464), pdhA2 (wcw_1203); pyruvate dehydrogenase E1 component subunit beta: pdhB1 (wcw_0465), pdhB2 (wcw_1202); dihydrolipoyl dehydrogenase: lpdA1, lpdA2; pyruvate dehydrogenase E2 component (dihydrolipoyllysine-residue acetyltransferase): pdhC1 (wcw_0466), pdhC2 (wcw_1201).
* Pyruvate <=> L-Cysteine. L-Cysteine + H2O <=> Hydrogen sulfide + Pyruvate + Ammonia (R00782, EC 4.4.1.13). Catalysed by cysteine-S-conjugate beta-lyase: metB.
* L-Cystine <=> Thiocysteine. L-Cystine + H2O <=> Pyruvate + Ammonia + Thiocysteine (R02408, EC 4.4.1.13). Catalysed by cysteine-S-conjugate beta-lyase: metB.
* L-Cysteate <=> 3-Sulfopyruvate. L-Cysteate + 2-Oxoglutarate <=> 3-Sulfopyruvate + L-Glutamate (R02433, EC 2.6.1.1). Catalysed by aspartate aminotransferase: aspC1.
* D-Alanine <=> D-Alanyl-D-alanine. ATP + 2 D-Alanine <=> ADP + Orthophosphate + D-Alanyl-D-alanine (R01150, EC 6.3.2.4). Catalysed by D-alanine-D-alanine ligase: ddlA1 (wcw_0017), ddlA3 (wcw_1300).
* 3-Sulfinylpyruvate <=> 3-Sulfino-L-alanine. 3-Sulfino-L-alanine + 2-Oxoglutarate <=> 3-Sulfinylpyruvate + L-Glutamate (R02619, EC 2.6.1.1). Catalysed by aspartate aminotransferase: aspC1.
* L-Cysteine + [Enzyme]-cysteine <=> [Enzyme]-S-sulfanylcysteine. [Enzyme]-cysteine + L-Cysteine <=> [Enzyme]-S-sulfanylcysteine + L-Alanine (R07460, EC 2.8.1.7). Catalysed by cysteine desulfurase: nifS1 (wcw_0298), nifS3 (wcw_0948).
* Mercaptopyruvate <=> L-Cysteine. L-Cysteine + 2-Oxoglutarate <=> Mercaptopyruvate + Glutamate (R00896, EC 2.6.1.1). Catalysed by aspartate aminotransferase: aspC1.
* Phosphoenolpyruvate <=> Pyruvate. Nucleoside triphosphate + Pyruvate <=> NDP + Phosphoenolpyruvate (R02320, EC 2.7.1.40). Catalysed by pyruvate kinase: pyk.
